One subsystem of Path2Models BMID000000142143, a genome-scale metabolic model of Chlamydia trachomatis L2/25667R: 1 reaction and 1 gene.
The model assigns no subsystems; reactions are grouped by the KEGG pathway of their KEGG reaction, so a group may be only a fragment of its pathway. Arrows are two-way because the pipeline did not curate directions.

reaction | equation | compartment | EC | gene rule | PMID
R07902 | H2O + jasmonoyl-CoA <-> H(+) + CoA + (+)-7-iso-jasmonate | intracellular | 3.1.2.20, 3.2.1.- | MetaCyc_GJU4_566_MONOMER | -

Subsystem: alpha-Linolenic acid metabolism